One subsystem of phaeogem Thalassiosira pseudonana, a genome-scale metabolic model of Thalassiosira pseudonana: 5 reactions and 12 genes.

1. folylpolyglutamate synthase
   a tetrahydrofolate + L-glutamate + ATP → a tetrahydrofolate + ADP + phosphate  (cytosol)
   Genes: (THAPSDRAFT_36366) or (THAPSDRAFT_34785) or (THAPSDRAFT_9534) or (THAPSDRAFT_bd460) or (THAPSDRAFT_29212) or (THAPSDRAFT_268986)

2. formate-tetrahydrofolate ligase
   a tetrahydrofolate + ATP + formate → an N10-formyltetrahydrofolate + ADP + phosphate  (cytosol)
   Genes: (THAPSDRAFT_33000) or (THAPSDRAFT_1057)

3. folylpolyglutamate synthase
   an N10-formyltetrahydrofolate + L-glutamate + ATP → an N10-formyltetrahydrofolate + ADP + phosphate  (cytosol)
   Genes: (THAPSDRAFT_34785) or (THAPSDRAFT_29212) or (THAPSDRAFT_36366) or (THAPSDRAFT_9534) or (THAPSDRAFT_bd460) or (THAPSDRAFT_268986)

4. serine hydroxymethyltransferase
   L-serine + a tetrahydrofolate ⇌ glycine + a 5,10-methylenetetrahydrofolate + H2O  (cytosol)
   Genes: (THAPSDRAFT_26031) or (THAPS_269942) or (THAPSDRAFT_26031 and THAPSDRAFT_26190) or (THAPSDRAFT_36208)

5. folylpolyglutamate synthase
   a 5,10-methylenetetrahydrofolate + L-glutamate + ATP → a 5,10-methylenetetrahydrofolate + ADP + phosphate  (cytosol)
   Genes: (THAPSDRAFT_34785) or (THAPSDRAFT_36366) or (THAPSDRAFT_9534) or (THAPSDRAFT_bd460) or (THAPSDRAFT_268986) or (THAPSDRAFT_29212)

Genes: THAPSDRAFT_36366, THAPSDRAFT_34785, THAPSDRAFT_9534, THAPSDRAFT_bd460, THAPSDRAFT_29212, THAPSDRAFT_268986, THAPSDRAFT_33000, THAPSDRAFT_1057, THAPSDRAFT_26031, THAPS_269942, THAPSDRAFT_26190, THAPSDRAFT_36208

Subsystem: folate polyglutamylation